Cell Envelope Biosynthesis in Bacillus subtilis subsp. subtilis str. 168
Subsystem of nh1_transposed_filled_constrained (YahyaFarooqi/AntiGEM), a genome-scale metabolic model of Bacillus subtilis subsp. subtilis str. 168. It holds 17 reactions and 18 genes.
The model file names no subsystems; reactions are grouped by the subsystem or pathway that their identifiers have in BiGG, VMH, KEGG or MetaCyc, so a group may be only a fragment of its pathway.

- 2 D-Alanine + ATP ⇌ ADP + D-Alanyl-D-alanine + H+ + Phosphate in the cytosol. D-alanine-D-alanine ligase (reversible) (EC 6.3.2.4), encoded by ddlA.
- D-Alanyl-D-alanine + ATP + UDP-N-acetylmuramoyl-L-alanyl-D-gamma-glutamyl-meso-2,6-diaminopimelate → ADP + H+ + Phosphate + UDP-N-acetylmuramoyl-L-alanyl-D-glutamyl-meso-2,6-diaminopimeloyl-D-alanyl-D-alanine in the cytosol. UDP-N-acetylmuramoyl-L-alanyl-D-glutamyl-meso-2,6-diaminopimeloyl-D-alanyl-D-alanine synthetase (EC 6.3.2.10), encoded by murF.
- Undecaprenyl phosphate + UDP-N-acetylmuramoyl-L-alanyl-D-glutamyl-meso-2,6-diaminopimeloyl-D-alanyl-D-alanine → Undecaprenyl-diphospho-N-acetylmuramoyl-L-alanyl-D-glutamyl-meso-2,6-diaminopimeloyl-D-alanyl-D-alanine + UMP in the cytosol. Phospho-N-acetylmuramoyl-pentapeptide-transferase (meso-2,6-diaminopimelate) (EC 2.7.8.13), encoded by mraY.
- UDP-N-acetyl-D-glucosamine + Undecaprenyl-diphospho-N-acetylmuramoyl-L-alanyl-D-glutamyl-meso-2,6-diaminopimeloyl-D-alanyl-D-alanine → H+ + Undecaprenyl-diphospho-N-acetylmuramoyl-(N-acetylglucosamine)-L-ala-D-glu-meso-2,6-diaminopimeloyl-D-ala-D-ala + UDP in the cytosol. UDP-N-acetylglucosamine-N-acetylmuramyl-(pentapeptide)pyrophosphoryl-undecaprenol N-acetylglucosamine transferase (EC 2.4.1.227), encoded by murG.
- Acetyl-CoA + D-Glucosamine 1-phosphate ⇌ N-Acetyl-D-glucosamine 1-phosphate + Coenzyme A + H+ in the cytosol. Glucosamine-1-phosphate N-acetyltransferase (EC 2.3.1.4, 2.3.1.157), encoded by glmU.
- N-Acetyl-D-glucosamine 1-phosphate + H+ + UTP ⇌ Diphosphate + UDP-N-acetyl-D-glucosamine in the cytosol. UDP-N-acetylglucosamine diphosphorylase (EC 2.7.7.23), encoded by glmU.
- UDP-N-acetyl-D-glucosamine ⇌ UDP-N-acetyl-D-mannosamine in the cytosol. UDP-N-acetylglucosamine 2-epimerase (EC 5.1.3.14), encoded by mnaA.
- Phosphoenolpyruvate + UDP-N-acetyl-D-glucosamine → Phosphate + UDP-N-acetyl-3-O-(1-carboxyvinyl)-D-glucosamine in the cytosol. UDP-N-acetylglucosamine 1-carboxyvinyltransferase (EC 2.5.1.7), encoded by murAA or murAB.
- H+ + Nicotinamide adenine dinucleotide phosphate - reduced + UDP-N-acetyl-3-O-(1-carboxyvinyl)-D-glucosamine → Nicotinamide adenine dinucleotide phosphate + UDP-N-acetylmuramate in the cytosol. UDP-N-acetylenolpyruvoylglucosamine reductase (EC 1.3.1.98), encoded by murB.
- L-Alanine + ATP + UDP-N-acetylmuramate → ADP + H+ + Phosphate + UDP-N-acetylmuramoyl-L-alanine in the cytosol. UDP-N-acetylmuramoyl-L-alanine synthetase (EC 6.3.2.8), encoded by murC.
- ATP + D-Glutamate + UDP-N-acetylmuramoyl-L-alanine → ADP + H+ + Phosphate + UDP-N-acetylmuramoyl-L-alanyl-D-glutamate in the cytosol. UDP-N-acetylmuramoyl-L-alanyl-D-glutamate synthetase (EC 6.3.2.9), encoded by murD.
- Meso-2,6-Diaminoheptanedioate + ATP + UDP-N-acetylmuramoyl-L-alanyl-D-glutamate → ADP + H+ + Phosphate + UDP-N-acetylmuramoyl-L-alanyl-D-gamma-glutamyl-meso-2,6-diaminopimelate in the cytosol. UDP-N-acetylmuramoyl-L-alanyl-D-glutamyl-meso-2,6-diaminopimelate synthetase (EC 6.3.2.13), encoded by murE.
- D-Glucose 1-phosphate + H+ + UTP ⇌ Diphosphate + UDPglucose in the cytosol. UTP-glucose-1-phosphate uridylyltransferase (irreversible) (EC 2.7.7.9, 2.7.7.64), encoded by gtaB.
- D-Glutamate ⇌ L-Glutamate in the cytosol. Glutamate racemase (EC 5.1.1.3), encoded by murI or rcmE.
- D-Fructose 6-phosphate + L-Glutamine → D-Glucosamine 6-phosphate + L-Glutamate in the cytosol. Glutamine-fructose-6-phosphate transaminase (EC 2.6.1.16), encoded by glmS.
- D-Glucosamine 1-phosphate ⇌ D-Glucosamine 6-phosphate in the cytosol. Phosphoglucosamine mutase (EC 5.4.2.10), encoded by glmM.
- H2O + Undecaprenyl diphosphate → H+ + Phosphate + Undecaprenyl phosphate in the cytosol. Undecaprenyl-diphosphatase, encoded by uppP.